Glycosylphosphatidylinositol (GPI)-anchor biosynthesis in Homo sapiens
Subsystem of ecModel_batch (SysBioChalmers/EnzymeConstrained_humanModels), a genome-scale metabolic model of Homo sapiens. It holds 28 reactions and 23 genes.
The model file names no subsystems; reactions are grouped by the subsystem or pathway that their identifiers have in BiGG, VMH, KEGG or MetaCyc, so a group may be only a fragment of its pathway.

1. (arm)
   PI pool + UDP-N-acetylglucosamine -> pmet_HMR_8379  (cytosol)
   Genes: PIGQ or PIGH or PIGC or PYURF or PIGA or PIGP

2. (arm)
   PI pool + UDP-N-acetylglucosamine -> pmet_HMR_7185  (endoplasmic reticulum)
   Genes: PIGQ or PIGH or PIGC or PYURF or PIGA or PIGP

3. (No1)
   H2O [cytosol] + N-acetyl-D-glucosaminylphosphatidylinositol [cytosol] + 1.66135e-07 prot_Q9Y2B2 [extracellular] -> 6-(alpha-D-glucosaminyl)-1-phosphatidyl-1D-myo-inositol [cytosol] + acetate [cytosol]
   Genes: PIGL

4. (No1)
   H2O [endoplasmic reticulum] + N-acetyl-D-glucosaminylphosphatidylinositol [endoplasmic reticulum] + 1.66135e-07 prot_Q9Y2B2 [extracellular] -> 6-(alpha-D-glucosaminyl)-1-phosphatidyl-1D-myo-inositol [endoplasmic reticulum] + acetate [endoplasmic reticulum]
   Genes: PIGL

5. HMR_7187, EC 2.3.-.-
   6-(alpha-D-glucosaminyl)-1-phosphatidyl-1D-myo-inositol + palmitoyl-CoA -> CoA + glucosaminyl-acylphosphatidylinositol  (endoplasmic reticulum)
   Genes: ENSG00000184886

6. (arm)
   dolichyl-phosphate-D-mannose + glucosaminyl-acylphosphatidylinositol -> pmet_HMR_8383  (endoplasmic reticulum)
   Genes: PIGM or PIGX

7. (No1)
   dolichyl-phosphate-D-mannose [endoplasmic reticulum] + mgacpail heparan sulfate [endoplasmic reticulum] + 5.08751e-08 prot_Q9NUD9 [extracellular] -> dolichyl-phosphate [endoplasmic reticulum] + m2gacpail heparan sulfate [endoplasmic reticulum]
   Genes: PIGV

8. (No1)
   dolichyl-phosphate-D-mannose [endoplasmic reticulum] + m2gacpail heparan sulfate [endoplasmic reticulum] + 5.08751e-08 prot_Q92521 [extracellular] -> dolichyl-phosphate [endoplasmic reticulum] + m3gacpail heparan sulfate [endoplasmic reticulum]
   Genes: PIGB

9. (arm)
   m3gacpail heparan sulfate + PE-LD pool -> pmet_HMR_8393  (endoplasmic reticulum)
   Genes: PIGF or PIGO or PIGG

10. (No1)
   m3gacpail heparan sulfate [endoplasmic reticulum] + PE-LD pool [endoplasmic reticulum] + 2.89352e-08 prot_O95427 [extracellular] -> 1,2-diacylglycerol-LD-PE pool [endoplasmic reticulum] + m2emgacpail heparan sulfate [endoplasmic reticulum]
   Genes: PIGN

11. (No1)
   dolichyl-phosphate-D-mannose [endoplasmic reticulum] + m2emgacpail heparan sulfate [endoplasmic reticulum] + 5.08751e-08 prot_Q86VD9 [extracellular] -> dolichyl-phosphate [endoplasmic reticulum] + m3emgacpail heparan sulfate [endoplasmic reticulum]
   Genes: PIGZ

12. (arm)
   m3emgacpail heparan sulfate + PE-LD pool -> pmet_HMR_8401  (endoplasmic reticulum)
   Genes: PIGF or PIGO or PIGG

13. (arm)
   m2emgacpail heparan sulfate + PE-LD pool -> pmet_HMR_8396  (endoplasmic reticulum)
   Genes: PIGF or PIGO or PIGG

14. (arm)
   glycophosphatidylinositol-(GPI)-anchored-protein-precursor + m3gacpail heparan sulfate -> pmet_HMR_8406  (endoplasmic reticulum)
   Genes: PIGS or PIGU or PIGT or PIGK or GPAA1

15. (No1)
   m2gacpail heparan sulfate [endoplasmic reticulum] + PE-LD pool [endoplasmic reticulum] + 2.89352e-08 prot_O95427 [extracellular] -> 1,2-diacylglycerol-LD-PE pool [endoplasmic reticulum] + memgacpail heparan sulfate [endoplasmic reticulum]
   Genes: PIGN

16. (No1)
   dolichyl-phosphate-D-mannose [endoplasmic reticulum] + memgacpail heparan sulfate [endoplasmic reticulum] + 5.08751e-08 prot_Q92521 [extracellular] -> dolichyl-phosphate [endoplasmic reticulum] + m2emgacpail heparan sulfate [endoplasmic reticulum]
   Genes: PIGB

17. (No1)
   mgacpail heparan sulfate [endoplasmic reticulum] + PE-LD pool [endoplasmic reticulum] + 2.89352e-08 prot_O95427 [extracellular] -> 1,2-diacylglycerol-LD-PE pool [endoplasmic reticulum] + emgacpail heparan sulfate [endoplasmic reticulum]
   Genes: PIGN

18. (No1)
   dolichyl-phosphate-D-mannose [endoplasmic reticulum] + emgacpail heparan sulfate [endoplasmic reticulum] + 5.08751e-08 prot_Q9NUD9 [extracellular] -> dolichyl-phosphate [endoplasmic reticulum] + memgacpail heparan sulfate [endoplasmic reticulum]
   Genes: PIGV

19. (arm)
   em3gacpail heparan sulfate + PE-LD pool -> pmet_HMR_8395  (endoplasmic reticulum)
   Genes: PIGF or PIGG

20. (No1)
   em3gacpail heparan sulfate [endoplasmic reticulum] + PE-LD pool [endoplasmic reticulum] + 2.89352e-08 prot_O95427 [extracellular] -> 1,2-diacylglycerol-LD-PE pool [endoplasmic reticulum] + em2emgacpail heparan sulfate [endoplasmic reticulum]
   Genes: PIGN

21. (No1)
   dolichyl-phosphate-D-mannose [endoplasmic reticulum] + em2emgacpail heparan sulfate [endoplasmic reticulum] + 5.08751e-08 prot_Q86VD9 [extracellular] -> dolichyl-phosphate [endoplasmic reticulum] + mem2emgacpail heparan sulfate [endoplasmic reticulum]
   Genes: PIGZ

22. (arm)
   glycophosphatidylinositol-(GPI)-anchored-protein-precursor + mem2emgacpail heparan sulfate -> pmet_HMR_8407  (endoplasmic reticulum)
   Genes: PIGS or PIGU or PIGT or PIGK or GPAA1

23. (arm)
   em2emgacpail heparan sulfate + PE-LD pool -> pmet_HMR_8398  (endoplasmic reticulum)
   Genes: PIGF or PIGG

24. (arm)
   em2emgacpail heparan sulfate + glycophosphatidylinositol-(GPI)-anchored-protein-precursor -> pmet_HMR_8402  (endoplasmic reticulum)
   Genes: PIGS or PIGU or PIGT or PIGK or GPAA1

25. (No1)
   emem2gacpail heparan sulfate [endoplasmic reticulum] + PE-LD pool [endoplasmic reticulum] + 2.89352e-08 prot_O95427 [extracellular] -> 1,2-diacylglycerol-LD-PE pool [endoplasmic reticulum] + gpi heparan sulfate [endoplasmic reticulum]
   Genes: PIGN

26. (arm)
   glycophosphatidylinositol-(GPI)-anchored-protein-precursor + gpi heparan sulfate -> pmet_HMR_8404  (endoplasmic reticulum)
   Genes: PIGS or PIGU or PIGT or PIGK or GPAA1

27. (No1)
   em2emgacpail [endoplasmic reticulum] + H2O [endoplasmic reticulum] + 2.20109e-08 prot_Q75T13 [extracellular] -> dem2emgacpail [endoplasmic reticulum] + palmitate [endoplasmic reticulum]
   Genes: PGAP1

28. (No1)
   gpi [endoplasmic reticulum] + H2O [endoplasmic reticulum] + 2.20109e-08 prot_Q75T13 [extracellular] -> dgpi [endoplasmic reticulum] + palmitate [endoplasmic reticulum]
   Genes: PGAP1

Genes: ENSG00000184886, PIGQ, PIGH, PIGC, PYURF, PIGA, PIGP, PIGL, PIGM, PIGX, PIGV, PIGB, PIGZ, PIGN, PIGF, PIGO, PIGG, PIGS, PIGU, PIGT, PIGK, GPAA1, PGAP1